Oxidative Phosphorylation in an organism or community that the file does not name
Subsystem of SRR9205708.asm1 (Gibbons-Lab/2021_microbiome_course_data), a genome-scale metabolic model of an organism or community that the file does not name. It holds 27 reactions and 35 genes.
The model file names no subsystems; reactions are grouped by the subsystem or pathway that their identifiers have in BiGG, VMH, KEGG or MetaCyc, so a group may be only a fragment of its pathway.

reaction | equation | compartment | EC | gene rule | PMID
ATP synthase (four protons for one ATP) (periplasm) | ADP [cytosol] + 4 H+ [periplasm] + Phosphate [cytosol] <=> ATP [cytosol] + H2O [cytosol] + 3 H+ [cytosol] | several | 3.6.3.14 | k141_47_49 or (k141_47_42 and k141_47_49) or (k141_47_42 and k141_47_45 and k141_47_49) | -
Calcium transport via ABC system | ATP [cytosol] + Calcium [extracellular space] + H2O [cytosol] => ADP [cytosol] + Calcium [cytosol] + H+ [cytosol] + Phosphate [cytosol] | several | 3.6.3.8 | k141_49_22 | -
Cytochrome oxidase bd (ubiquinol-8: 2 protons) | 2 H+ [cytosol] + 0.5 O2 [cytosol] + Ubiquinol-8 [cytosol] => H2O [cytosol] + 2 H+ [extracellular space] + Ubiquinone-8 [cytosol] | several | - | k141_133_43 | -
Cytochrome oxidase bd (ubiquinol-8: 2 protons) (periplasm) | 2 H+ [cytosol] + 0.5 O2 [cytosol] + Ubiquinol-8 [cytosol] => H2O [cytosol] + 2 H+ [periplasm] + Ubiquinone-8 [cytosol] | several | - | k141_133_43 | -
Glycerol-3-phosphate dehydrogenase (ubiquinone-8) | Glycerol 3-phosphate + Ubiquinone-8 => Dihydroxyacetone phosphate + Ubiquinol-8 | cytosol | - | k141_123_2 or (k141_123_3 and k141_123_4) or (k141_123_2 and k141_123_3 and k141_123_4) | -
Hydrogenase (ubiquinone-8: 2 protons) (periplasm) | Hydrogen [cytosol] + 2 H+ [cytosol] + Ubiquinone-8 [cytosol] => 2 H+ [periplasm] + Ubiquinol-8 [cytosol] | several | - | k141_139_22 | -
D-lactate dehydrogenase | D-Lactate + Ubiquinone-8 => Pyruvate + Ubiquinol-8 | cytosol | - | k141_162_98 | -
NADH dehydrogenase (ubiquinone-8 & 3 protons) (periplasm) | 4 H+ [cytosol] + NADH [cytosol] + Ubiquinone-8 [cytosol] => 3 H+ [periplasm] + NAD+ [cytosol] + Ubiquinol-8 [cytosol] | several | 1.6.5.3 | (k141_139_21 and k141_139_22 and k141_139_23 and k141_139_24 and k141_139_26 and k141_139_28) or (k141_139_21 and k141_139_22 and k141_139_23 and k141_139_24 and k141_139_26 and k141_139_28 and k141_139_30) or (k141_139_21 and k141_139_22 and k141_139_23 and k141_139_24 and k141_139_26 and k141_139_27 and k141_139_28 and k141_139_30) | -
NADH dehydrogenase (ubiquinone-8 ) | H+ + NADH + Ubiquinone-8 => NAD+ + Ubiquinol-8 | cytosol | - | k141_119_32 or k141_139_30 or (k141_139_22 and k141_139_23 and k141_139_24 and k141_139_26 and k141_139_28 and k141_139_29) | -
NADPH Quinone Reductase (Ubiquinone-8) | H+ + NADPH + Ubiquinone-8 => NADP+ + Ubiquinol-8 | cytosol | - | k141_119_32 | -
NAD transhydrogenase | NAD+ + NADPH => NADH + NADP+ | cytosol | 1.6.1.1, 1.6.1.2, 1.6.1.3 | k141_45_15 or k141_82_36 | -
Polyphosphate kinase | ATP + Phosphate => ADP + Diphosphate | cytosol | - | k141_45_7 | -
Polyphosphate kinase | ATP + Diphosphate => ADP + Inorganic triphosphate | cytosol | - | k141_45_7 | -
Succinate dehyrdogenase | FADH2 + Ubiquinone-8 => FAD + Ubiquinol-8 | cytosol | - | k141_19_32 | -
Succinate dehydrogenase (irreversible) | Ubiquinone-8 + Succinate => Fumarate + Ubiquinol-8 | cytosol | - | k141_99_178 | -
NAD(P) transhydrogenase (periplasm) | 2 H+ [periplasm] + NADH [cytosol] + NADP+ [cytosol] => 2 H+ [cytosol] + NAD+ [cytosol] + NADPH [cytosol] | several | 1.6.1.1 | k141_82_36 | -
Thioredoxin reductase (NADPH) | H+ + NADPH + Oxidized thioredoxin => NADP+ + Reduced thioredoxin | cytosol | 1.6.4.5, 1.8.1.9 | k141_117_53 or k141_155_94 or k141_16_39 or k141_30_61 or k141_32_39 or k141_69_31 or (k141_117_53 and k141_155_94) or (k141_155_94 and k141_30_62) | -
Cytochrome oxidase bd (menaquinol-8: 2 protons) (periplasm) | 2 H+ [cytosol] + Menaquinol 8 [cytosol] + 0.5 O2 [cytosol] => H2O [cytosol] + 2 H+ [periplasm] + Menaquinone 8 [cytosol] | several | - | k141_133_43 or (k141_133_42 and k141_133_43 and k141_162_5 and k141_83_27) | -
Glycerol-3-phosphate dehydrogenase (menaquinone-8) | Glycerol 3-phosphate + Menaquinone 8 => Dihydroxyacetone phosphate + Menaquinol 8 | cytosol | - | (k141_123_3 and k141_123_4) or (k141_123_2 and k141_123_3 and k141_123_4) | -
Quinol monooxygenase (menaquinol 8) | Menaquinol 8 + 2 O2 => 2 H+ + Menaquinone 8 + 2 Superoxide anion | cytosol | - | - | -
NADH dehydrogenase (menaquinone-8 & 0 protons) | H+ + Menaquinone 8 + NADH => Menaquinol 8 + NAD+ | cytosol | - | (k141_139_21 and k141_139_22 and k141_139_23 and k141_139_24 and k141_139_26 and k141_139_28) or (k141_139_22 and k141_139_23 and k141_139_24 and k141_139_26 and k141_139_28 and k141_139_29) | -
NADH dehydrogenase (menaquinone-8 & 3 protons) (periplasm) | 4 H+ [cytosol] + Menaquinone 8 [cytosol] + NADH [cytosol] => 3 H+ [periplasm] + Menaquinol 8 [cytosol] + NAD+ [cytosol] | several | 1.6.5.3 | (k141_139_21 and k141_139_22 and k141_139_23 and k141_139_24 and k141_139_26 and k141_139_28) or (k141_139_21 and k141_139_22 and k141_139_23 and k141_139_24 and k141_139_26 and k141_139_28 and k141_139_30) | -
NADPH Quinone Reductase (Menaquinone-8) | H+ + Menaquinone 8 + NADPH => Menaquinol 8 + NADP+ | cytosol | - | k141_155_145 | -
Glycerol-3-phosphate dehydrogenase (demethylmenaquinone-8) | 2-Demethylmenaquinone 8 + Glycerol 3-phosphate => 2-Demethylmenaquinol 8 + Dihydroxyacetone phosphate | cytosol | 1.1.99.5 | (k141_123_3 and k141_123_4) or (k141_123_2 and k141_123_3 and k141_123_4) | -
Tetrathionate Dehydrogenase Demethylmenaquinol 8 periplasm | 2-Demethylmenaquinol 8 [cytosol] + Tetrathionate [periplasm] => 2-Demethylmenaquinone 8 [cytosol] + 2 H+ [periplasm] + 2 Thiosulfate [periplasm] | several | - | - | -
NADH dehydrogenase (demethylmenaquinone-8 & 3 protons) (periplasm) | 2-Demethylmenaquinone 8 [cytosol] + 4 H+ [cytosol] + NADH [cytosol] => 2-Demethylmenaquinol 8 [cytosol] + 3 H+ [periplasm] + NAD+ [cytosol] | several | 1.6.5.3 | (k141_139_21 and k141_139_22 and k141_139_23 and k141_139_24 and k141_139_26 and k141_139_28) or (k141_139_21 and k141_139_22 and k141_139_23 and k141_139_24 and k141_139_26 and k141_139_28 and k141_139_30) | -
NADH dehydrogenase (demethylmenaquinone-8 & 0 protons) | 2-Demethylmenaquinone 8 + H+ + NADH => 2-Demethylmenaquinol 8 + NAD+ | cytosol | - | (k141_139_21 and k141_139_22 and k141_139_23 and k141_139_24 and k141_139_26 and k141_139_28) or (k141_139_22 and k141_139_23 and k141_139_24 and k141_139_26 and k141_139_28 and k141_139_29) | -

Genes: k141_47_49, k141_47_42, k141_47_45, k141_49_22, k141_133_43, k141_133_42, k141_162_5, k141_83_27, k141_123_2, k141_123_3, k141_123_4, k141_139_22, k141_162_98, k141_139_21, k141_139_23, k141_139_24, k141_139_26, k141_139_28, k141_139_29, k141_139_30, k141_139_27, k141_119_32, k141_155_145, k141_45_15, k141_82_36, k141_45_7, k141_19_32, k141_99_178, k141_117_53, k141_155_94, k141_16_39, k141_30_61, k141_32_39, k141_69_31, k141_30_62